Path2Models BMID000000140686: Lipoic acid metabolism
Organism: Arcobacter sp. L
4 reactions and 2 genes.
The model assigns no subsystems; reactions are grouped by the KEGG pathway of their KEGG reaction, so a group may be only a fragment of its pathway. Arrows are two-way because the pipeline did not curate directions.

- 2 5'-deoxyadenosine + 2 L-methionine zwitterion + Lipoyl-[acp] ⇌ 2 S-adenosyl-L-methionine + 2 a sulfur acceptor + octanoyl-[acyl-carrier protein] in the intracellular. octanoyl-[acp]:sulfur sulfurtransferase (EC 2.8.1.8), encoded by ABLL_1679.
- 2 5'-deoxyadenosine + 2 L-methionine zwitterion + a [lipoyl-carrier protein] N6-lipoyl-L-lysine ⇌ 2 S-adenosyl-L-methionine + Protein N6-(octanoyl)lysine + 2 a sulfur acceptor in the intracellular. protein N6-(octanoyl)lysine:sulfur sulfurtransferase (EC 2.8.1.8), encoded by ABLL_1679.
- AMP + a [lipoyl-carrier protein] N6-lipoyl-L-lysine ⇌ lipoyl-AMP(1-) + apoprotein in the intracellular. R07771 (EC 2.7.7.63), encoded by ABLL_1680.
- H(+) + lipoate + ATP ⇌ diphosphate(3-) + lipoyl-AMP(1-) in the intracellular. ATP:lipoate adenylyltransferase (EC 2.7.7.63), encoded by ABLL_1680.

Genes: ABLL_1679, ABLL_1680